# De Novo Triacylglycerol Biosynthesis TG(i-20:0/i-20:0/12:0) (SMP0107542, PW108583)

Organism: Rattus norvegicus
Category: Metabolic

## Description
A triglyceride (TG, triacylglycerol, TAG, or triacylglyceride) is an ester derived from glycerol and three fatty acids. Triglycerides are the main constituents of body fat in humans and other animals, as well as vegetable fat. They are also present in the blood to enable the bidirectional transference of adipose fat and blood glucose from the liver, and are a major component of human skin oils (Wikipedia). De novo biosynthesis of triglycerides is also known as the phosphatidic acid pathway, and it is mainly associated with the liver and adipose tissue. All membrane-localized enzymes are coloured dark green in the image. First, dihydroxyacetone phosphate (or glycerone phosphate) from glycolysis is used by the cytosolic enzyme glycerol-3-phosphate dehydrogenase [NAD(+)] to synthesize sn-glycerol 3-phosphate. Second, the mitochondrial outer membrane enzyme glycerol-3-phosphate acyltransferase esterifies an acyl-group to the sn-1 position of sn-glycerol 3-phosphate to form 1-acyl-sn-glycerol 3-phosphate (lysophosphatidic acid or LPA). The next three steps are localized to the endoplasmic reticulum membrane. The enzyme 1-acyl-sn-glycerol-3-phosphate acyltransferase converts LPA into phosphatidic acid (1,2-diacyl-sn-glycerol 3-phosphate) by esterifying an acyl-group to the sn-2 position of the glycerol backbone. Next, magnesium-dependent phosphatidate phosphatase catalyzes the conversion of phosphatidic acid into diacylglycerol. Last, the enzyme diacylglycerol O-acyltransferase synthesizes triacylglycerol from diacylglycerol and a fatty acyl-CoA.

## Proteins
Glycerol-3-phosphate dehydrogenase [NAD(+)] (Gpd1l, D3ZAP9); Glycerol-3-phosphate acyltransferase 2, mitochondrial (Gpat2, D3ZI76); 1-acylglycerol-3-phosphate O-acyltransferase 1; Lipin 2; Diacylglycerol O-acyltransferase 1 (Dgat1, Q9ERM3)

## Metabolites
Coenzyme A; DG(i-20:0/i-20:0/0:0); Dihydroxyacetone phosphate; Glycerol 3-phosphate; Hydrogen Ion; Isoeicosanoyl-CoA; LPA(i-20:0/0:0); Lauroyl-CoA; NAD; NADH; PA(i-20:0/i-20:0); Phosphate; TG(i-20:0/i-20:0/12:0); Water

## Reactions
1. NADH + Dihydroxyacetone phosphate + Hydrogen Ion => NAD + Glycerol 3-phosphate; catalysed by Glycerol-3-phosphate dehydrogenase [NAD(+)], cytoplasmic (Gpd1l)
2. Isoeicosanoyl-CoA + Glycerol 3-phosphate => Coenzyme A + LPA(i-20:0/0:0); catalysed by Glycerol-3-phosphate acyltransferase 2, mitochondrial (Gpat2)
3. Transport: LPA(i-20:0/0:0) [Mitochondrial Outer Membrane] => LPA(i-20:0/0:0) [Endoplasmic Reticulum Membrane]
4. LPA(i-20:0/0:0) + Isoeicosanoyl-CoA => Coenzyme A + PA(i-20:0/i-20:0); catalysed by 1-acylglycerol-3-phosphate O-acyltransferase 1
5. Water + PA(i-20:0/i-20:0) => DG(i-20:0/i-20:0/0:0) + Phosphate; catalysed by Lipin 2
6. DG(i-20:0/i-20:0/0:0) + Lauroyl-CoA => Coenzyme A + TG(i-20:0/i-20:0/12:0); catalysed by Diacylglycerol O-acyltransferase (Dgat1)

## Linked pathways
Glycolysis via Dihydroxyacetone phosphate